2-Oxocarboxylic acid metabolism - Staphylococcus arlettae
KEGG pathway sarl01210
Organism: Staphylococcus arlettae (Prokaryotes > Bacteria > Bacilli > Staphylococcus)
Derived from the reference map by orthology, which does not show that the pathway is active here.
Class: Pathway map

Valine/isoleucine biosynthesis, pyruvate => valine / 2-oxobutanoate => isoleucine (module M00019, complete in this genome)
1. Pyruvate => (S)-2-Acetolactate. (S)-2-Acetolactate + CO2 <=> 2 Pyruvate (R00226, EC 2.2.1.6). Catalysed by acetolactate synthase I/II/III large subunit: SAP2_01110, SAP2_08890; acetolactate synthase I/III small subunit: ilvH (SAP2_08880).
2. (S)-2-Acetolactate <=> 3-Hydroxy-3-methyl-2-oxobutanoic acid (R05071, EC 1.1.1.86). Catalysed by ketol-acid reductoisomerase: ilvC (SAP2_08870).
3. 3-Hydroxy-3-methyl-2-oxobutanoic acid => (R)-2,3-Dihydroxy-3-methylbutanoate. (R)-2,3-Dihydroxy-3-methylbutanoate + NADP+ <=> 3-Hydroxy-3-methyl-2-oxobutanoic acid + NADPH + H+ (R04440, EC 1.1.1.86). Catalysed by ketol-acid reductoisomerase: ilvC.
* Alternative to steps 2-3: (S)-2-Acetolactate => (R)-2,3-Dihydroxy-3-methylbutanoate. (R)-2,3-Dihydroxy-3-methylbutanoate + NADP+ <=> (S)-2-Acetolactate + NADPH + H+ (R04439, EC 1.1.1.86). Catalysed by ketol-acid reductoisomerase: ilvC.
4. (R)-2,3-Dihydroxy-3-methylbutanoate => 3-Methyl-2-oxobutanoic acid. (R)-2,3-Dihydroxy-3-methylbutanoate <=> 3-Methyl-2-oxobutanoic acid + H2O (R04441, EC 4.2.1.9). Catalysed by dihydroxy-acid dehydratase: ilvD_1 (SAP2_02710), ilvD_2 (SAP2_08900).
5. 3-Methyl-2-oxobutanoic acid <=> L-Valine. L-Valine + 2-Oxoglutarate <=> 3-Methyl-2-oxobutanoic acid + L-Glutamate (R01214, EC 2.6.1.42). Catalysed by branched-chain amino acid aminotransferase: SAP2_22080.
6. New starting compound: 2-Oxobutanoate => (S)-2-Aceto-2-hydroxybutanoate. Pyruvate + 2-Oxobutanoate <=> (S)-2-Aceto-2-hydroxybutanoate + CO2 (R08648, EC 2.2.1.6). Catalysed by acetolactate synthase I/II/III large subunit: SAP2_01110, SAP2_08890; acetolactate synthase I/III small subunit: ilvH.
7. (S)-2-Aceto-2-hydroxybutanoate <=> (R)-3-Hydroxy-3-methyl-2-oxopentanoate (R05069, EC 1.1.1.86). Catalysed by ketol-acid reductoisomerase: ilvC.
8. (R)-3-Hydroxy-3-methyl-2-oxopentanoate => (R)-2,3-Dihydroxy-3-methylpentanoate. (R)-2,3-Dihydroxy-3-methylpentanoate + NADP+ <=> (R)-3-Hydroxy-3-methyl-2-oxopentanoate + NADPH + H+ (R05068, EC 1.1.1.86). Catalysed by ketol-acid reductoisomerase: ilvC.
9. (R)-2,3-Dihydroxy-3-methylpentanoate => (S)-3-Methyl-2-oxopentanoic acid. (R)-2,3-Dihydroxy-3-methylpentanoate <=> (S)-3-Methyl-2-oxopentanoic acid + H2O (R05070, EC 4.2.1.9). Catalysed by dihydroxy-acid dehydratase: ilvD_1, ilvD_2.
10. (S)-3-Methyl-2-oxopentanoic acid <=> L-Isoleucine. L-Isoleucine + 2-Oxoglutarate <=> (S)-3-Methyl-2-oxopentanoic acid + L-Glutamate (R02199, EC 2.6.1.42). Catalysed by branched-chain amino acid aminotransferase: SAP2_22080.

Citrate cycle, first carbon oxidation, oxaloacetate => 2-oxoglutarate (module M00010, complete in this genome)
1. Oxaloacetate + Acetyl-CoA => Citrate. Citrate + CoA <=> Acetyl-CoA + H2O + Oxaloacetate (R00351, EC 2.3.3.5). Catalysed by 2-methylcitrate synthase: SAP2_11500.
2. Citrate => Isocitrate. Citrate <=> cis-Aconitate + H2O (R01325, EC 4.2.1.3). Catalysed by aconitate hydratase A / 2-methylisocitrate dehydratase: acnA (SAP2_14830). Then: Isocitrate <=> cis-Aconitate + H2O (R01900, EC 4.2.1.3). Catalysed by aconitate hydratase A / 2-methylisocitrate dehydratase: acnA. Alternatively: Citrate <=> Isocitrate (R01324, EC 4.2.1.3). Catalysed by aconitate hydratase A / 2-methylisocitrate dehydratase: acnA.
3. Isocitrate => 2-Oxoglutarate. Isocitrate + NADP+ <=> Oxalosuccinate + NADPH + H+ (R01899, EC 1.1.1.42). Catalysed by isocitrate dehydrogenase: icd (SAP2_11510). Then: Oxalosuccinate <=> 2-Oxoglutarate + CO2 (R00268, EC 1.1.1.42). Catalysed by isocitrate dehydrogenase: icd. Alternatively: Isocitrate + NADP+ <=> 2-Oxoglutarate + CO2 + NADPH + H+ (R00267, EC 1.1.1.42). Catalysed by isocitrate dehydrogenase: icd.

Leucine biosynthesis, 2-oxoisovalerate => 2-oxoisocaproate (module M00432, complete in this genome)
1. 3-Methyl-2-oxobutanoic acid + Acetyl-CoA => alpha-Isopropylmalate. alpha-Isopropylmalate + CoA <=> Acetyl-CoA + 3-Methyl-2-oxobutanoic acid + H2O (R01213, EC 2.3.3.13). Catalysed by 2-isopropylmalate synthase: leuA (SAP2_08860).
2. alpha-Isopropylmalate => (2R,3S)-3-Isopropylmalate. alpha-Isopropylmalate <=> 2-Isopropylmaleate + H2O (R03968, EC 4.2.1.33). Catalysed by 3-isopropylmalate/(R)-2-methylmalate dehydratase large subunit: leuC (SAP2_08840); 3-isopropylmalate/(R)-2-methylmalate dehydratase small subunit: leuD (SAP2_08830). Then: (2R,3S)-3-Isopropylmalate <=> 2-Isopropylmaleate + H2O (R04001, EC 4.2.1.33). Catalysed by 3-isopropylmalate/(R)-2-methylmalate dehydratase large subunit: leuC; 3-isopropylmalate/(R)-2-methylmalate dehydratase small subunit: leuD.
3. (2R,3S)-3-Isopropylmalate => 4-Methyl-2-oxopentanoate. (2R,3S)-3-Isopropylmalate + NAD+ <=> (2S)-2-Isopropyl-3-oxosuccinate + NADH + H+ (R04426, EC 1.1.1.85). Catalysed by 3-isopropylmalate dehydrogenase: leuB (SAP2_08850). Then: 4-Methyl-2-oxopentanoate + CO2 <=> (2S)-2-Isopropyl-3-oxosuccinate (R01652). Non-enzymatic.

Ornithine biosynthesis, glutamate => ornithine (module M00028, partly present)
1. L-Glutamate => N-Acetyl-L-glutamate. Acetyl-CoA + L-Glutamate <=> CoA + N-Acetyl-L-glutamate (R00259, EC 2.3.1.1). Catalysed by glutamate N-acetyltransferase / amino-acid N-acetyltransferase: argJ (SAP2_03590).
2. N-Acetyl-L-glutamate => N-Acetyl-L-glutamate 5-phosphate. ATP + N-Acetyl-L-glutamate <=> ADP + N-Acetyl-L-glutamate 5-phosphate (R02649, EC 2.7.2.8). Catalysed by acetylglutamate kinase: argB (SAP2_03600).
3. N-Acetyl-L-glutamate 5-phosphate => N-Acetyl-L-glutamate 5-semialdehyde. N-Acetyl-L-glutamate 5-semialdehyde + Orthophosphate + NADP+ <=> N-Acetyl-L-glutamate 5-phosphate + NADPH + H+ (R03443, EC 1.2.1.38). Catalysed by N-acetyl-gamma-glutamyl-phosphate reductase: argC (SAP2_03580).
4. N-Acetyl-L-glutamate 5-semialdehyde => N-Acetylornithine. Reaction R02283. No gene is listed for this step.
5. N-Acetylornithine => L-Ornithine. N-Acetylornithine + L-Glutamate <=> L-Ornithine + N-Acetyl-L-glutamate (R02282, EC 2.3.1.35). Catalysed by glutamate N-acetyltransferase / amino-acid N-acetyltransferase: argJ.

Isoleucine biosynthesis, pyruvate => 2-oxobutanoate (module M00535, partly present)
1. Pyruvate => (R)-2-Methylmalate. Reaction R07399. No gene is listed for this step.
2. (R)-2-Methylmalate => 2-Methylmaleate. (R)-2-Methylmalate <=> 2-Methylmaleate + H2O (R03896, EC 4.2.1.35). Catalysed by 3-isopropylmalate/(R)-2-methylmalate dehydratase large subunit: leuC; 3-isopropylmalate/(R)-2-methylmalate dehydratase small subunit: leuD.
3. 2-Methylmaleate => D-erythro-3-Methylmalate. 2-Methylmaleate + H2O <=> D-erythro-3-Methylmalate (R03898, EC 4.2.1.35). Catalysed by 3-isopropylmalate/(R)-2-methylmalate dehydratase large subunit: leuC; 3-isopropylmalate/(R)-2-methylmalate dehydratase small subunit: leuD.
4. D-erythro-3-Methylmalate => 2-Oxobutanoate. 2-Oxobutanoate + CO2 + NADH + H+ <=> D-erythro-3-Methylmalate + NAD+ (R00994, EC 1.1.1.85). Catalysed by 3-isopropylmalate dehydrogenase: leuB.

Further reactions
* L-Aspartate => 4-Phospho-L-aspartate. ATP + L-Aspartate <=> ADP + 4-Phospho-L-aspartate (R00480, EC 2.7.2.4). Catalysed by aspartate kinase: SAP2_14430, SAP2_15160.
* 4-Phospho-L-aspartate => L-Aspartate 4-semialdehyde. L-Aspartate 4-semialdehyde + Orthophosphate + NADP+ <=> 4-Phospho-L-aspartate + NADPH + H+ (R02291, EC 1.2.1.11). Catalysed by aspartate-semialdehyde dehydrogenase: asd (SAP2_14420).
* 2-Oxoglutarate => Succinyl-CoA. 2 Reduced ferredoxin + Succinyl-CoA + CO2 + 2 H+ <=> 2 Oxidized ferredoxin + 2-Oxoglutarate + CoA (R01197, EC 1.2.7.11, 1.2.7.3). Catalysed by 2-oxoglutarate/2-oxoacid ferredoxin oxidoreductase subunit alpha: SAP2_15540; 2-oxoglutarate/2-oxoacid ferredoxin oxidoreductase subunit beta: SAP2_15530.
* 2-Oxoglutarate => Succinyl-CoA. 2-Oxoglutarate + CoA + NAD+ <=> Succinyl-CoA + CO2 + NADH + H+ (R08549, EC 1.2.1.105). Catalysed by 2-oxoglutarate dehydrogenase E1 component: odhA (SAP2_14190); dihydrolipoyl dehydrogenase: SAP2_13320, SAP2_17240; 2-oxoglutarate dehydrogenase E2 component (dihydrolipoamide succinyltransferase): odhB (SAP2_14200).
* 2-Oxoadipate => Glutaryl-CoA. 2-Oxoadipate + CoA + NAD+ <=> Glutaryl-CoA + CO2 + NADH + H+ (R01933, EC 1.2.1.-). Catalysed by dihydrolipoyl dehydrogenase: SAP2_13320, SAP2_17240; 2-oxoglutarate dehydrogenase E2 component (dihydrolipoamide succinyltransferase): odhB.
* Pyruvate => Acetyl-CoA. Pyruvate + CoA + NAD+ <=> Acetyl-CoA + CO2 + NADH + H+ (R00209, EC 1.2.1.104). Catalysed by pyruvate dehydrogenase E1 component subunit alpha: SAP2_17270; pyruvate dehydrogenase E1 component subunit beta: SAP2_17260; dihydrolipoyl dehydrogenase: SAP2_13320, SAP2_17240; pyruvate dehydrogenase E2 component (dihydrolipoyllysine-residue acetyltransferase): pdhC (SAP2_17250).
* Pyruvate => Acetyl-CoA. 2 Reduced ferredoxin + Acetyl-CoA + CO2 + 2 H+ <=> 2 Oxidized ferredoxin + Pyruvate + CoA (R01196, EC 1.2.7.11). Catalysed by 2-oxoglutarate/2-oxoacid ferredoxin oxidoreductase subunit alpha: SAP2_15540; 2-oxoglutarate/2-oxoacid ferredoxin oxidoreductase subunit beta: SAP2_15530.
* (S)-2-Acetolactate => (R)-Acetoin. (S)-2-Acetolactate <=> (R)-Acetoin + CO2 (R02948, EC 4.1.1.5). Catalysed by acetolactate decarboxylase: SAP2_01120, SAP2_05070.
* 3-Methyl-2-oxobutanoic acid => 2-Methylpropanoyl-CoA. 3-Methyl-2-oxobutanoic acid + CoA + NAD+ <=> 2-Methylpropanoyl-CoA + CO2 + NADH + H+ (R01210, EC 1.2.1.25). Catalysed by 2-oxoisovalerate dehydrogenase E1 component subunit alpha: SAP2_13330; 2-oxoisovalerate dehydrogenase E1 component subunit beta: SAP2_13340; dihydrolipoyl dehydrogenase: SAP2_13320, SAP2_17240; 2-oxoisovalerate dehydrogenase E2 component (dihydrolipoyl transacylase): SAP2_13350.
* 2-Oxobutanoate <=> (S)-2-Aminobutanoate. (S)-2-Aminobutanoate + 2-Oxoglutarate <=> 2-Oxobutanoate + L-Glutamate (R10991, EC 2.6.1.42). Catalysed by branched-chain amino acid aminotransferase: SAP2_22080.
* (S)-3-Methyl-2-oxopentanoic acid => (S)-2-Methylbutanoyl-CoA. (S)-3-Methyl-2-oxopentanoic acid + CoA + NAD+ <=> (S)-2-Methylbutanoyl-CoA + CO2 + NADH + H+ (R03171, EC 1.2.1.25). Catalysed by 2-oxoisovalerate dehydrogenase E1 component subunit alpha: SAP2_13330; 2-oxoisovalerate dehydrogenase E1 component subunit beta: SAP2_13340; dihydrolipoyl dehydrogenase: SAP2_13320, SAP2_17240; 2-oxoisovalerate dehydrogenase E2 component (dihydrolipoyl transacylase): SAP2_13350.
* alpha-Isopropylmalate => (2R,3S)-3-Isopropylmalate. (2R,3S)-3-Isopropylmalate <=> alpha-Isopropylmalate (R10170, EC 4.2.1.33). Catalysed by 3-isopropylmalate/(R)-2-methylmalate dehydratase large subunit: leuC; 3-isopropylmalate/(R)-2-methylmalate dehydratase small subunit: leuD.
* (2R,3S)-3-Isopropylmalate => 4-Methyl-2-oxopentanoate. (2R,3S)-3-Isopropylmalate + NAD+ <=> 4-Methyl-2-oxopentanoate + CO2 + NADH + H+ (R10052, EC 1.1.1.85). Catalysed by 3-isopropylmalate dehydrogenase: leuB.
* 4-Methyl-2-oxopentanoate <=> L-Leucine. L-Leucine + 2-Oxoglutarate <=> 4-Methyl-2-oxopentanoate + L-Glutamate (R01090, EC 2.6.1.42). Catalysed by branched-chain amino acid aminotransferase: SAP2_22080.
* 4-Methyl-2-oxopentanoate => 3-Methylbutanoyl-CoA. 4-Methyl-2-oxopentanoate + CoA + NAD+ <=> 3-Methylbutanoyl-CoA + CO2 + NADH + H+ (R01651, EC 1.2.1.25). Catalysed by 2-oxoisovalerate dehydrogenase E1 component subunit alpha: SAP2_13330; 2-oxoisovalerate dehydrogenase E1 component subunit beta: SAP2_13340; dihydrolipoyl dehydrogenase: SAP2_13320, SAP2_17240; 2-oxoisovalerate dehydrogenase E2 component (dihydrolipoyl transacylase): SAP2_13350.
* 2-(2'-Methylthio)ethylmalic acid <=> 3-(2'-Methylthio)ethylmalic acid (R08620, EC 4.2.1.170). Catalysed by 3-isopropylmalate/(R)-2-methylmalate dehydratase large subunit: leuC.
* Links 2-Oxo-5-methylthiopentanoic acid and Homomethionine. 2-Oxo-5-methylthiopentanoic acid + L-Amino acid <=> Homomethionine + 2-Oxo acid (R08622, EC 2.6.1.-). Catalysed by branched-chain amino acid aminotransferase: SAP2_22080.
* 2-(3'-Methylthio)propylmalic acid <=> 3-(3'-Methylthio)propylmalic acid (R08624, EC 4.2.1.170). Catalysed by 3-isopropylmalate/(R)-2-methylmalate dehydratase large subunit: leuC.
* Links 2-Oxo-6-methylthiohexanoic acid and Dihomomethionine. 2-Oxo-6-methylthiohexanoic acid + L-Amino acid <=> Dihomomethionine + 2-Oxo acid (R08626, EC 2.6.1.-). Catalysed by branched-chain amino acid aminotransferase: SAP2_22080.
* 2-(4'-Methylthio)butylmalic acid <=> 3-(4'-Methylthio)butylmalic acid (R08628, EC 4.2.1.170). Catalysed by 3-isopropylmalate/(R)-2-methylmalate dehydratase large subunit: leuC.
* 2-(5'-Methylthio)pentylmalic acid <=> 3-(5'-Methylthio)pentylmalic acid (R08634, EC 4.2.1.170). Catalysed by 3-isopropylmalate/(R)-2-methylmalate dehydratase large subunit: leuC.
* 2-(6'-Methylthio)hexylmalic acid <=> 3-(6'-Methylthio)hexylmalic acid (R08641, EC 4.2.1.170). Catalysed by 3-isopropylmalate/(R)-2-methylmalate dehydratase large subunit: leuC.
* 2-(7'-Methylthio)heptylmalic acid <=> 3-(7'-Methylthio)heptylmalic acid (R08645, EC 4.2.1.170). Catalysed by 3-isopropylmalate/(R)-2-methylmalate dehydratase large subunit: leuC.

Modules complete in this genome
* Valine/isoleucine biosynthesis, pyruvate => valine / 2-oxobutanoate => isoleucine (M00019)
* Citrate cycle, first carbon oxidation, oxaloacetate => 2-oxoglutarate (M00010)
* Citrate cycle, second carbon oxidation, 2-oxoglutarate => oxaloacetate (M00011)
* Leucine biosynthesis, 2-oxoisovalerate => 2-oxoisocaproate (M00432)
* Pyruvate oxidation, pyruvate => acetyl-CoA (M00307)
